# Nucleotide metabolism - Methanoregula sp. SKADARSKE-2
KEGG pathway mesk01232
Organism: Methanoregula sp. SKADARSKE-2 (Prokaryotes > Archaea > Methanobacteriota > Methanoregula)
Genes are placed on KEGG's reference pathway by orthology. The organism may not use every step.
Only part of this genome's gene assignments is listed here.
Class: Pathway map

## Reactions
- UTP => CTP. ATP + UTP + Ammonia <=> ADP + Orthophosphate + CTP (R00571, EC 6.3.4.2). Catalysed by CTP synthase: METHP_01166.
- UTP => CTP. ATP + UTP + L-Glutamine + H2O <=> ADP + Orthophosphate + CTP + L-Glutamate (R00573, EC 6.3.4.2). Catalysed by CTP synthase: METHP_01166.
- dCMP => dUMP. dCMP + H2O <=> dUMP + Ammonia (R01663, EC 3.5.4.12). Catalysed by dCMP deaminase: METHP_01275.
